Tyrosine metabolism - Psychrobacter sp. P11G5
KEGG pathway psyg00350
Organism: Psychrobacter sp. P11G5 (Prokaryotes > Bacteria > other Gammaproteobacteria > Psychrobacter)
Derived from the reference map by orthology, which does not show that the pathway is active here.
Class: Metabolism > Amino acid metabolism

[Tyrosine degradation, tyrosine => homogentisate (module M00044, partly present)]
(1) L-Tyrosine <=> 3-(4-Hydroxyphenyl)pyruvate. L-Tyrosine + 2-Oxoglutarate <=> 3-(4-Hydroxyphenyl)pyruvate + L-Glutamate (R00734, EC 2.6.1.1, 2.6.1.57, 2.6.1.9). Catalysed by aspartate aminotransferase: AK825_09735; histidinol-phosphate aminotransferase: AK825_06685, AK825_09675, AK825_09680, AK825_12500; aromatic-amino-acid transaminase: AK825_05095.
(2) 3-(4-Hydroxyphenyl)pyruvate => Homogentisate. 3-(4-Hydroxyphenyl)pyruvate + Oxygen <=> Homogentisate + CO2 (R02521, EC 1.13.11.27). Catalysed by 4-hydroxyphenylpyruvate dioxygenase: AK825_05105.
(3) Homogentisate => 4-Maleylacetoacetate. Reaction R02519. No gene is listed for this step.
(4) 4-Maleylacetoacetate => 4-Fumarylacetoacetate. Reaction R03181. No gene is listed for this step.
(5) 4-Fumarylacetoacetate => Acetoacetate + Fumarate. Acetoacetate + Fumarate <=> 4-Fumarylacetoacetate + H2O (R01364, EC 3.7.1.2). Catalysed by fumarylacetoacetase: AK825_05130.

[Further reactions]
5-Carboxymethyl-2-hydroxymuconate <=> 5-Carboxy-2-oxohept-3-enedioate (R04379, EC 5.3.3.10). Catalysed by 5-carboxymethyl-2-hydroxymuconate isomerase: AK825_00820.
Tyramine => 4-Hydroxyphenylacetaldehyde. Tyramine + H2O + Oxygen <=> 4-Hydroxyphenylacetaldehyde + Ammonia + Hydrogen peroxide (R02382, EC 1.4.3.21, 1.4.3.4). Catalysed by monoamine oxidase: AK825_07720, AK825_07735; primary-amine oxidase: tynA (AK825_04900).
Maleylpyruvate <=> 3-Fumarylpyruvate (R03868, EC 5.2.1.4). Catalysed by maleylpyruvate isomerase: AK825_05150.
4-Hydroxyphenylacetaldehyde => 4-Hydroxyphenylethanol. 4-Hydroxyphenylethanol + NAD+ <=> 4-Hydroxyphenylacetaldehyde + NADH + H+ (R04304, EC 1.1.1.90). Catalysed by aryl-alcohol dehydrogenase: AK825_10470.
Succinate semialdehyde => Succinate. Succinate semialdehyde + NAD+ + H2O <=> Succinate + NADH + H+ (R00713, EC 1.2.1.16). Catalysed by succinate-semialdehyde dehydrogenase / glutarate-semialdehyde dehydrogenase: gabD (AK825_04360), AK825_04375, AK825_09890.
Succinate semialdehyde => Succinate. Succinate semialdehyde + NADP+ + H2O <=> Succinate + NADPH + H+ (R00714, EC 1.2.1.16, 1.2.1.79). Catalysed by succinate-semialdehyde dehydrogenase / glutarate-semialdehyde dehydrogenase: gabD, AK825_04375, AK825_09890.
Dopamine => 3,4-Dihydroxyphenylacetaldehyde. Dopamine + H2O + Oxygen <=> 3,4-Dihydroxyphenylacetaldehyde + Ammonia + Hydrogen peroxide (R04300, EC 1.4.3.21, 1.4.3.4). Catalysed by monoamine oxidase: AK825_07720, AK825_07735; primary-amine oxidase: tynA.
3-Methoxytyramine => 3-Methoxy-4-hydroxyphenylacetaldehyde. 3-Methoxytyramine + H2O + Oxygen <=> 3-Methoxy-4-hydroxyphenylacetaldehyde + Hydrogen peroxide + Ammonia (R04890, EC 1.4.3.4). Catalysed by monoamine oxidase: AK825_07720, AK825_07735.
L-Noradrenaline => 3,4-Dihydroxymandelaldehyde. L-Noradrenaline + H2O + Oxygen <=> 3,4-Dihydroxymandelaldehyde + Ammonia + Hydrogen peroxide (R02532, EC 1.4.3.4). Catalysed by monoamine oxidase: AK825_07720, AK825_07735.
L-Normetanephrine => 3-Methoxy-4-hydroxyphenylglycolaldehyde. L-Normetanephrine + H2O + Oxygen <=> 3-Methoxy-4-hydroxyphenylglycolaldehyde + Ammonia + Hydrogen peroxide (R04893, EC 1.4.3.4). Catalysed by monoamine oxidase: AK825_07720, AK825_07735.
L-Adrenaline => 3,4-Dihydroxymandelaldehyde. L-Adrenaline + H2O + Oxygen <=> 3,4-Dihydroxymandelaldehyde + Methylamine + Hydrogen peroxide (R02919, EC 1.4.3.4). Catalysed by monoamine oxidase: AK825_07720, AK825_07735.
L-Metanephrine => 3-Methoxy-4-hydroxyphenylglycolaldehyde. L-Metanephrine + H2O + Oxygen <=> 3-Methoxy-4-hydroxyphenylglycolaldehyde + Hydrogen peroxide + Methylamine (R04894, EC 1.4.3.4). Catalysed by monoamine oxidase: AK825_07720, AK825_07735.
3,4-Dihydroxyphenylethyleneglycol <=> 3,4-Dihydroxymandelaldehyde. 3,4-Dihydroxyphenylethyleneglycol + NAD+ <=> 3,4-Dihydroxymandelaldehyde + NADH + H+ (R04880, EC 1.1.1.1). Catalysed by S-(hydroxymethyl)glutathione dehydrogenase / alcohol dehydrogenase: AK825_10450; alcohol dehydrogenase, propanol-preferring: AK825_09780.
